glycerol-3-phosphate to fumarate electron transfer in an organism or community that the file does not name
Subsystem of CH (cumbof/muODE), a genome-scale metabolic model of an organism or community that the file does not name. It holds 7 reactions and 1 gene.

reaction | equation | compartment | EC | gene rule | PMID
fumarate reductase | Fumarate + Menaquinol 8 -> Succinate + Menaquinone 8 | cytosol | 1.3.5.1 | CP036523_1_1683 | -
fumarate reductase complex (i.e. FRD, involved in anaerobic respiration, repressed in aerobic respiration) | Succinate + Ubiquinone-8 -> Fumarate + Ubiquinol-8 | cytosol | 1.3.5.1 | CP036523_1_1683 | -
fumarate reductase | Fumarate + 2-Demethylmenaquinol 8 -> Succinate + 2-Demethylmenaquinone 8 | cytosol | 1.3.5.1 | CP036523_1_1683 | -
Succinic dehydrogenase | Succinate + Ubiquinone-6 -> Fumarate + Ubiquinol-6 | cytosol | 1.3.5.1 | CP036523_1_1683 | -
fumarate reductase | Fumarate + Menaquinol6 -> Succinate + Menaquinone6 | cytosol | 1.3.5.1 | CP036523_1_1683 | -
succinate dehydrogenase (menaquinol 7:0 proton) | Fumarate [cytosol] + mql7 [extracellular space] <-> Succinate [cytosol] + Menaquinone 7 [extracellular space] | several | 1.3.5.1 | CP036523_1_1683 | -
succinate dehydrogenase (methylmenaquinol 7: 0proton) | Fumarate [cytosol] + methymenaquinol 7 [extracellular space] -> Succinate [cytosol] + methylmenaquinone 7 [extracellular space] | several | 1.3.5.1 | CP036523_1_1683 | -